Propanoate metabolism in Corynebacterium urealyticum DSM 7111
Subsystem of 1267754.3 (emmamglass/PATHGENN), a genome-scale metabolic model of Corynebacterium urealyticum DSM 7111. It holds 4 reactions and 4 genes.
The model file names no subsystems; reactions are grouped by the subsystem or pathway that their identifiers have in BiGG, VMH, KEGG or MetaCyc, so a group may be only a fragment of its pathway.
Identifiers like cua:CU7111_1677 are KEGG genes, often of other species, which seem to stand in for this genome's matching genes.

reaction | equation | compartment | EC | gene rule | PMID
PTAALT-RXN | Phosphate + Propionyl-CoA <-> Propionyl phosphate + CoA | cytosol | 2.3.1.-, 2.3.1.222, 2.3.1.8 | cua:CU7111_1677 | -
ATP:propanoate phosphotransferase | Propionate + ATP <-> ADP + Propionyl phosphate | cytosol | 2.7.2.1, 2.7.2.15 | cur:cu1738 | -
Propanoyl-Coa:Oxaloacetate C-Propanoyltransferase | H2O + Oxaloacetate + Propionyl-CoA -> CoA + H+ + 2-Methylcitrate | cytosol | 2.3.3.5, 4.1.3.31 | cur:cu0448 | -
2-Hydroxybutane-1,2,3-tricarboxylate hydro-lyase | 2-Methylcitrate <-> cis-2-Methylaconitate + H2O | cytosol | 4.2.1.79 | cur:cu0447 | -